ModelinRefCondition_cbp_c (bgoli/cbmpy-dev): genome-scale metabolic model of an organism or community that the file does not name
File ModelinRefCondition_cbp_c.xml in the GitHub repository bgoli/cbmpy-dev.
Model "FAMESynFBAModel_5a03c09ddb57799ed03435916b9114e0" (cbmpy_fbc_model) generated with CBMPy (0.7.3.346) on Sat, 15 Oct 2016 23:05:52.

The model has 905 reactions, 817 metabolites and 0 genes. Metabolites by compartment: cytosol 696, periplasm 59, extracellular space 52, thylakoid lumen 10.
The model file names no subsystems; reactions are grouped by the subsystem or pathway that their identifiers have in BiGG, VMH, KEGG or MetaCyc, so a group may be only a fragment of its pathway.

Subsystems (reactions, genes):
- Cell Envelope Biosynthesis: 70, 0
- Cofactor and Prosthetic Group Biosynthesis: 67, 0
- Exchange and demand reactions: 61, 0
- Reactions with no subsystem: 47, 0
- Transport, Outer Membrane Porin: 44, 0
- Nucleotide Salvage Pathway: 40, 0
- Transport: 35, 0
- Arginine and proline metabolism: 34, 0
- Fatty acid biosynthesis: 30, 0
- Glycerophospholipid metabolism: 24, 0
- Transport, Inner Membrane: 23, 0
- Galactolipids metabolism: 23, 0
- Glycolysis / Gluconeogenesis: 22, 0
- Alternate Carbon Metabolism: 19, 0
- Tyrosine, Tryptophan, and Phenylalanine Metabolism: 19, 0
- tRNA charging: 19, 0
- Porphyrin and chlorophyll metabolism: 19, 0
- Purine and Pyrimidine Biosynthesis: 17, 0
- Oxidative Phosphorylation: 16, 0
- Valine, leucine, and isoleucine metabolism: 14, 0
- Carotenoid biosynthesis: 13, 0
- Pentose phosphate pathway: 12, 0
- Folate Metabolism: 12, 0
- Photosynthesis: 11, 0
- Inorganic Ion Transport and Metabolism: 11, 0
- Sulfolipid Biosynthesis: 10, 0
- Histidine metabolism: 10, 0
- Threonine and Lysine Metabolism: 10, 0
- Citric Acid Cycle: 7, 0
- Ubiquinone and other pterpenoids biosynthesis: 7, 0
- Alanine and Aspartate Metabolism: 6, 0
- Cysteine Metabolism: 6, 0
- Glutamate metabolism: 6, 0
- Lipopolysaccharide Biosynthesis / Recycling: 5, 0
- Pyruvate metabolism: 5, 0
- Glyoxylate and dicarboxylate metabolism: 5, 0
- Nitrogen metabolism: 5, 0
- Methionine Metabolism: 5, 0
- Vitamins and Cofactor Biosynthesis: 4, 0
- Riboflavin metabolism: 3, 0
- Starch and sucrose metabolism: 3, 0
- Fructose and mannose metabolism: 3, 0
- Terpenoid backbone biosynthesis: 3, 0
- Methylglyoxal Metabolism: 3, 0
- Anaplerotic Reactions: 3, 0
- Membrane Lipid Metabolism: 3, 0
- Peptidoglycan biosynthesis: 2, 0
- Vitamin B6 metabolism: 2, 0
- Butanoate metabolism: 2, 0
- Glyoxylate Metabolism: 2, 0
- Cofactor biosynthesis: Vitamin B12: 2, 0
- Heme Degradation: 2, 0
- PHB byosynthesis: 2, 0
- Nucleotides: 2, 0
- cyanophycin metabolism: 2, 0
- Central Metabolism: 2, 0
- Steroid biosynthesis: 2, 0
- Purine metabolism: 2, 0
- NAD Metabolism: 2, 0
- Pyrimidine metabolism: 2, 0
- Gluconeogenesis: 2, 0
- Glycine, serine, alanine, and threonine metabolism: 2, 0
- Polyprenyl Metabolism: 2, 0
- Glycogen and sucrose metabolism: 2, 0
- Tyrosine metabolism: 2, 0
- Folate biosynthesis: 2, 0
- Galactose metabolism: 2, 0
- Glutathione metabolism: 2, 0
- Glycine and Serine Metabolism: 2, 0
- Purine synthesis: 2, 0
- Transport: Thylakoid Membrane: 2, 0
- Nucleotide Metabolism: 1, 0
- Tetrahydrobiopterin: 1, 0
- ROS Detoxification: 1, 0
- Respiration: 1, 0
- Carbon fixation: 1, 0
- TCA cycle: 1, 0
- Amino Acid Metabolism: 1, 0
- Sulfur Cysteine and methionine metabolism: 1, 0
- Sterol Metabolism: 1, 0
- beta-Alanine metabolism: 1, 0
- Pyridoxine Metabolism: 1, 0
- Hydrogen production: 1, 0
- Phenylalanine metabolism: 1, 0
- Transport, Outer Membrane: 1, 0
- Cholesterol metabolism: 1, 0
- Thiamin Biosynthesis: 1, 0
- Thiamine metabolism: 1, 0
- CoA Biosynthesis: 1, 0
- Transport, extracellular: 1, 0
- Urea cycle/amino group metabolism: 1, 0
- Calvin cycle/Pentose phosphate pathway: 1, 0
- Biomass and maintenance functions: 1, 0
- IMP Biosynthesis: 1, 0
- Transport, ABC system: 1, 0
- Vitamin B12 metabolism: 1, 0
- COA SYNTHESIS: 1, 0
- Tryptophan metabolism: 1, 0
- Peptidoglycan Metabolism: 1, 0
- Cofactor and Prosthetic Group Biosynthesis, Porphyrin and Chlorophyll Metabolism: 1, 0
- Heme synthesis: 1, 0
- Inositol phosphate metabolism: 1, 0
- Terpenoid Biosynthesis: 1, 0
- Phenylalanine, tyrosine and tryptophan biosynthesis: 1, 0
- Glycerolipid metabolism: 1, 0
- Phylloquinone biosynthesis: 1, 0
- Glycine, serine and threonine metabolism: 1, 0
- Methionine and cysteine metabolism: 1, 0
- UREA CYCLE: 1, 0
- Photorespiration/Glyoxylate Degredation: 1, 0
- Aminosugar metabolism: 1, 0
- Carbohydrate Metabolism: 1, 0

Biomass reaction BiomassLipid: 0.13211 Digalactosyl-diacylglycerol(n-C16) + 0.009757 Digalactosyl-diacylglycerol(n-C16_1) + 0.00226 Digalactosyl-diacylglycerol(n-C18_0) + 0.002953 Digalactosyl-diacylglycerol(n-C18_1) + 0.002953 Digalactosyl-diacylglycerol(n-C18_1) + 0.033727 Digalactosyl-diacylglycerol(n-C18_2) + 0.073361 Digalactosyl-diacylglycerol(n-C18_3) + 0.000963 Digalactosyl-diacylglycerol(n-C18_3) + 0.00398 Digalactosyl-diacylglycerol(n-C18_4) + 0.192938 1,2-Diacyl-3-beta-D-galactosyl-sn-glycerol (n-C16) + 0.01123 1,2-Diacyl-3-beta-D-galactosyl-sn-glycerol (n-C16_1) + 0.000497 1,2-Diacyl-3-beta-D-galactosyl-sn-glycerol (n-C18_0) + 0.004602 1,2-Diacyl-3-beta-D-galactosyl-sn-glycerol (n-C18_1) + 0.004602 1,2-Diacyl-3-beta-D-galactosyl-sn-glycerol (n-C18_1) + 0.061434 1,2-Diacyl-3-beta-D-galactosyl-sn-glycerol (n-C18_2) + 0.091587 1,2-Diacyl-3-beta-D-galactosyl-sn-glycerol (n-C18_3) + 0.00046 1,2-Diacyl-3-beta-D-galactosyl-sn-glycerol (n-C18_3) + 0.002761 1,2-Diacyl-3-beta-D-galactosyl-sn-glycerol (n-C18_4) + 0.05087 Phosphatidylglycerol (dihexadecanoyl, n-C16_0) + 0.000867 Phosphatidylglycerol (dihexadec-9-enoyl, n-C16_1) + 0.001744 Phosphatidylglycerol (dioctadecanoyl, n-C18_0) + 0.003246 Phosphatidylglycerol (dioctadec-9-enoyl, n-C18_1) + 0.003246 Phosphatidylglycerol (dioctadec-enoyl, n-C18_1) + 0.032967 Phosphatidylglycerol (dioctadec-9-12-dienoyl, n-C18_2) + 6e-06 Phosphatidylglycerol (dioctadec-6-9-12-trienoyl, n-C18_3) + 0.008236 Phosphatidylglycerol (dioctadec-9-12-15-trienoyl, n-C18_3) + 6e-06 Phosphatidylglycerol (dioctadec-6-9-12-15-tetraenoyl, n-C18_4) + 0.151958 Sulfoquinovosyldiacylglycerol (n-C16_0) + 0.017555 Sulfoquinovosyldiacylglycerol (n-C16_1) + 0.003336 Sulfoquinovosyldiacylglycerol (n-C18_0) + 0.01952 Sulfoquinovosyldiacylglycerol (n-C18_1) + 0.01952 Sulfoquinovosyldiacylglycerol (n-C18_1) + 0.051887 Sulfoquinovosyldiacylglycerol (n-C18_2) + 0.001606 Sulfoquinovosyldiacylglycerol (n-C18_3) + 0.002224 Sulfoquinovosyldiacylglycerol (n-C18_3) + 6e-06 Sulfoquinovosyldiacylglycerol (n-C18_4) => Biomass Lipid

Biomass reaction BiomassProtein: 0.0849442 L-Alanine + 0.050423 L-Arginine + 0.0405602 L-Asparagine + 0.050323 L-Aspartate + 0.00996374 L-Cysteine + 0.0556556 L-Glutamine + 0.0605881 L-Glutamate + 0.0738726 Glycine + 0.018619 L-Histidine + 0.0628011 L-Isoleucine + 0.114131 L-Leucine + 0.0418688 L-Lysine + 0.0196255 L-Methionine + 0.040158 L-Phenylalanine + 0.0513274 L-Proline + 0.0580707 L-Serine + 0.0549512 L-Threonine + 0.0154991 L-Tryptophan + 0.0291865 L-Tyrosine + 0.0674315 L-Valine + 4.32 ATP + 4.32 H2O => 4.32 ADP + 4.32 Phosphate + 4.32 H+ + Biomass Protein